AGORA2 Escherichia coli STEC H 1 8: Fructose and mannose metabolism
Organism: Escherichia coli STEC H 1 8
17 reactions and 16 genes.

1. D-Fructose 1-Phosphate D-Glyceraldehyde-3-Phosphate-Lyase, EC 4.1.2.13
   D-Fructose 1-phosphate ⇌ Dihydroxyacetone phosphate + D-Glyceraldehyde  (cytosol)
   Genes: ECSTECH18_RS24305 or ECSTECH18_RS24310

2. L-fuculose 1-phosphate aldolase, EC 4.1.2.17
   L-Fuculose 1-phosphate ⇌ Dihydroxyacetone phosphate + (S)-lactaldehyde  (cytosol)
   Genes: ECSTECH18_RS03115

3. Rhamnulose-1-phosphate aldolase, EC 4.1.2.19
   L-Rhamnulose 1-phosphate ⇌ Dihydroxyacetone phosphate + (S)-lactaldehyde  (cytosol)
   Genes: ECSTECH18_RS22045

4. L-fucose isomerase, EC 5.3.1.25
   L-fucose ⇌ L-fuculose  (cytosol)
   Genes: ECSTECH18_RS03105

5. L-fuculokinase, EC 2.7.1.51
   ATP + L-fuculose → ADP + L-Fuculose 1-phosphate + H+  (cytosol)
   Genes: ECSTECH18_RS03100

6. GDP-D-Mannose Dehydratase, EC 4.2.1.47
   GDP-alpha-D-mannose(2-) → GDP-4-dehydro-6-deoxy-alpha-D-mannose(2-) + H2O  (cytosol)
   Genes: ECSTECH18_RS16980

7. GDP-L-Fucose Synthase, EC 1.1.1.271
   GDP-4-dehydro-6-deoxy-alpha-D-mannose(2-) + H+ + NADPH → GDP-L-fucose(2-) + NADP+  (cytosol)
   Genes: ECSTECH18_RS16975

8. Hexokinase (D-Mannose:ATP), EC 2.7.1.1, 2.7.1.7
   ATP + D-Mannose → ADP + H+ + D-Mannose 6-phosphate  (cytosol)

9. Mannose-6-Phosphate Isomerase, EC 5.3.1.8
   D-Mannose 6-phosphate ⇌ D-Fructose 6-phosphate  (cytosol)
   Genes: ECSTECH18_RS05235

10. mannitol-1-phosphate 5-dehydrogenase, EC 1.1.1.17
   D-Mannitol 1-phosphate + NAD+ ⇌ D-Fructose 6-phosphate + H+ + NADH  (cytosol)
   Genes: ECSTECH18_RS06275

11. sorbitol-6-phosphate dehydrogenase, EC 1.1.1.140
   NAD+ + D-Sorbitol 6-phosphate ⇌ D-Fructose 6-phosphate + H+ + NADH  (cytosol)
   Genes: ECSTECH18_RS03635

12. Phosphomannomutase, EC 5.4.2.8
   D-Mannose 1-phosphate ⇌ D-Mannose 6-phosphate  (cytosol)
   Genes: ECSTECH18_RS16960

13. Alpha-galactosidase (EC 3.2.1.22)
   H2O + mannotriose (beta-1,4) ⇌ D-Galactose + Melibiose  (cytosol)
   Genes: ECSTECH18_RS15095

14. L-rhamnose isomerase, EC 5.3.1.14
   L-Rhamnose ⇌ L-Rhamnulose  (cytosol)
   Genes: ECSTECH18_RS22040

15. rhamnulokinase, EC 2.7.1.5
   ATP + L-Rhamnulose → ADP + H+ + L-Rhamnulose 1-phosphate  (cytosol)
   Genes: ECSTECH18_RS22035

16. xylose isomerase, EC 5.3.1.5
   D-glucose ⇌ D-Fructose  (cytosol)
   Genes: ECSTECH18_RS09415

17. Hexokinase (D-Fructose:ATP), EC 2.7.1.1, 2.7.1.4
   ATP + D-Fructose → ADP + D-Fructose 6-phosphate + H+  (cytosol)

Genes: ECSTECH18_RS24305, ECSTECH18_RS24310, ECSTECH18_RS03105, ECSTECH18_RS03100, ECSTECH18_RS03115, ECSTECH18_RS16975, ECSTECH18_RS16980, ECSTECH18_RS06275, ECSTECH18_RS05235, ECSTECH18_RS15095, ECSTECH18_RS16960, ECSTECH18_RS22040, ECSTECH18_RS22035, ECSTECH18_RS22045, ECSTECH18_RS03635, ECSTECH18_RS09415